A KEGG organism pathway
Organism: Rhizorhabdus wittichii DC-6 (Prokaryotes > Bacteria > Alphaproteobacteria > Rhizorhabdus)
Genes are placed on KEGG's reference pathway by orthology. The organism may not use every step.

Reaction sequence 1
(1) 5-Phospho-alpha-D-ribose 1-diphosphate + L-Glutamine => 5-Phosphoribosylamine. 5-Phosphoribosylamine + Diphosphate + L-Glutamate <=> L-Glutamine + 5-Phospho-alpha-D-ribose 1-diphosphate + H2O (R01072, EC 2.4.2.14). Catalysed by amidophosphoribosyltransferase: HY78_23775.
(2) 5-Phosphoribosylamine => 5'-Phosphoribosylglycinamide. ATP + 5-Phosphoribosylamine + Glycine <=> ADP + Orthophosphate + 5'-Phosphoribosylglycinamide (R04144, EC 6.3.4.13). Catalysed by phosphoribosylamine---glycine ligase: HY78_09810.
(3) 5'-Phosphoribosylglycinamide => 5'-Phosphoribosyl-N-formylglycinamide. 10-Formyltetrahydrofolate + 5'-Phosphoribosylglycinamide <=> Tetrahydrofolate + 5'-Phosphoribosyl-N-formylglycinamide (R04325, EC 2.1.2.2). Catalysed by phosphoribosylglycinamide formyltransferase 1: HY78_27775. Alternatively: Formate + ATP + 5'-Phosphoribosylglycinamide <=> ADP + Orthophosphate + 5'-Phosphoribosyl-N-formylglycinamide (R06974, EC 6.3.1.21). Catalysed by phosphoribosylglycinamide formyltransferase 2: HY78_03240.
(4) 5'-Phosphoribosyl-N-formylglycinamide => 2-(Formamido)-N1-(5'-phosphoribosyl)acetamidine. ATP + 5'-Phosphoribosyl-N-formylglycinamide + L-Glutamine + H2O <=> ADP + Orthophosphate + 2-(Formamido)-N1-(5'-phosphoribosyl)acetamidine + L-Glutamate (R04463, EC 6.3.5.3). Catalysed by phosphoribosylformylglycinamidine synthase subunit PurS: HY78_25955; phosphoribosylformylglycinamidine synthase subunit PurQ / glutaminase: HY78_25960; phosphoribosylformylglycinamidine synthase subunit PurL: HY78_04375.
(5) 2-(Formamido)-N1-(5'-phosphoribosyl)acetamidine => Aminoimidazole ribotide. ATP + 2-(Formamido)-N1-(5'-phosphoribosyl)acetamidine <=> ADP + Orthophosphate + Aminoimidazole ribotide (R04208, EC 6.3.3.1). Catalysed by phosphoribosylformylglycinamidine cyclo-ligase: HY78_27770.
(6) Aminoimidazole ribotide => 5-Carboxyamino-1-(5-phospho-D-ribosyl)imidazole. ATP + Aminoimidazole ribotide + HCO3- <=> ADP + Orthophosphate + 5-Carboxyamino-1-(5-phospho-D-ribosyl)imidazole (R07404, EC 6.3.4.18). Catalysed by 5-(carboxyamino)imidazole ribonucleotide synthase: HY78_09910.
(7) 5-Carboxyamino-1-(5-phospho-D-ribosyl)imidazole <=> 1-(5-Phospho-D-ribosyl)-5-amino-4-imidazolecarboxylate (R07405, EC 5.4.99.18). Catalysed by 5-(carboxyamino)imidazole ribonucleotide mutase: HY78_09905.
(8) 1-(5-Phospho-D-ribosyl)-5-amino-4-imidazolecarboxylate <=> 1-(5'-Phosphoribosyl)-5-amino-4-(N-succinocarboxamide)-imidazole. ATP + 1-(5-Phospho-D-ribosyl)-5-amino-4-imidazolecarboxylate + L-Aspartate <=> ADP + Orthophosphate + 1-(5'-Phosphoribosyl)-5-amino-4-(N-succinocarboxamide)-imidazole (R04591, EC 6.3.2.6). Catalysed by phosphoribosylaminoimidazole-succinocarboxamide synthase: HY78_27415.
(9) 1-(5'-Phosphoribosyl)-5-amino-4-(N-succinocarboxamide)-imidazole <=> 1-(5'-Phosphoribosyl)-5-amino-4-imidazolecarboxamide. 1-(5'-Phosphoribosyl)-5-amino-4-(N-succinocarboxamide)-imidazole <=> Fumarate + 1-(5'-Phosphoribosyl)-5-amino-4-imidazolecarboxamide (R04559, EC 4.3.2.2). Catalysed by adenylosuccinate lyase: HY78_02945.
(10) 1-(5'-Phosphoribosyl)-5-amino-4-imidazolecarboxamide => 1-(5'-Phosphoribosyl)-5-formamido-4-imidazolecarboxamide. 10-Formyltetrahydrofolate + 1-(5'-Phosphoribosyl)-5-amino-4-imidazolecarboxamide <=> Tetrahydrofolate + 1-(5'-Phosphoribosyl)-5-formamido-4-imidazolecarboxamide (R04560, EC 2.1.2.3). Catalysed by phosphoribosylaminoimidazolecarboxamide formyltransferase / IMP cyclohydrolase: HY78_25850.
(11) 1-(5'-Phosphoribosyl)-5-formamido-4-imidazolecarboxamide <=> IMP. IMP + H2O <=> 1-(5'-Phosphoribosyl)-5-formamido-4-imidazolecarboxamide (R01127, EC 3.5.4.10). Catalysed by phosphoribosylaminoimidazolecarboxamide formyltransferase / IMP cyclohydrolase: HY78_25850.

Reaction sequence 2
(1) IMP => Xanthosine 5'-phosphate. IMP + NAD+ + H2O <=> Xanthosine 5'-phosphate + NADH + H+ (R01130, EC 1.1.1.205). Catalysed by IMP dehydrogenase: HY78_26070.
(2) Xanthosine 5'-phosphate => GMP. ATP + Xanthosine 5'-phosphate + Ammonia <=> AMP + Diphosphate + GMP (R01230, EC 6.3.5.2). Catalysed by GMP synthase (glutamine-hydrolysing): HY78_19965, HY78_20375. Alternatively: ATP + Xanthosine 5'-phosphate + L-Glutamine + H2O <=> AMP + Diphosphate + GMP + L-Glutamate (R01231, EC 6.3.5.2). Catalysed by GMP synthase (glutamine-hydrolysing): HY78_19965, HY78_20375.
(3) GMP <=> GDP. ATP + GMP <=> ADP + GDP (R00332, EC 2.7.4.8). Catalysed by guanylate kinase: HY78_11945.
(4) GDP <=> GTP. ATP + GDP <=> ADP + GTP (R00330, EC 2.7.4.6). Catalysed by nucleoside-diphosphate kinase: HY78_27790.

Reaction sequence 3
(1) IMP => N6-(1,2-Dicarboxyethyl)-AMP. GTP + IMP + L-Aspartate <=> GDP + Orthophosphate + N6-(1,2-Dicarboxyethyl)-AMP (R01135, EC 6.3.4.4). Catalysed by adenylosuccinate synthase: HY78_01725.
(2) N6-(1,2-Dicarboxyethyl)-AMP => AMP. N6-(1,2-Dicarboxyethyl)-AMP <=> Fumarate + AMP (R01083, EC 4.3.2.2). Catalysed by adenylosuccinate lyase: HY78_02945.
(3) AMP <=> ADP. ATP + AMP <=> 2 ADP (R00127, EC 2.7.4.3). Catalysed by adenylate kinase: HY78_08000, HY78_19910.
(4) ADP <=> ATP. ATP + NDP <=> ADP + Nucleoside triphosphate (R00331, EC 2.7.4.6). Catalysed by nucleoside-diphosphate kinase: HY78_27790.

Reaction sequence 4
(1) ADP => dADP. dADP + Thioredoxin disulfide + H2O <=> Thioredoxin + ADP (R02017, EC 1.17.4.1). Catalysed by ribonucleoside-diphosphate reductase alpha chain: HY78_19030; ribonucleoside-diphosphate reductase beta chain: HY78_19020.
(2) dADP <=> dATP. ATP + dADP <=> ADP + dATP (R01137, EC 2.7.4.6). Catalysed by nucleoside-diphosphate kinase: HY78_27790.
(3) New starting compound: GDP => dGDP. dGDP + Thioredoxin disulfide + H2O <=> GDP + Thioredoxin (R02019, EC 1.17.4.1). Catalysed by ribonucleoside-diphosphate reductase alpha chain: HY78_19030; ribonucleoside-diphosphate reductase beta chain: HY78_19020.
(4) dGDP <=> dGTP. ATP + dGDP <=> ADP + dGTP (R01857, EC 2.7.4.6). Catalysed by nucleoside-diphosphate kinase: HY78_27790.
(5) New starting compound: CDP => dCDP. dCDP + Thioredoxin disulfide + H2O <=> Thioredoxin + CDP (R02024, EC 1.17.4.1). Catalysed by ribonucleoside-diphosphate reductase alpha chain: HY78_19030; ribonucleoside-diphosphate reductase beta chain: HY78_19020.
(6) dCDP => dCTP. ATP + dCDP <=> ADP + dCTP (R02326, EC 2.7.4.6). Catalysed by nucleoside-diphosphate kinase: HY78_27790.
(7) New starting compound: UDP => dUDP. dUDP + Thioredoxin disulfide + H2O <=> Thioredoxin + UDP (R02018, EC 1.17.4.1). Catalysed by ribonucleoside-diphosphate reductase alpha chain: HY78_19030; ribonucleoside-diphosphate reductase beta chain: HY78_19020.
(8) dUDP => dUTP. ATP + dUDP <=> ADP + dUTP (R02331, EC 2.7.4.6). Catalysed by nucleoside-diphosphate kinase: HY78_27790.

Reaction sequence 5 (genes listed for only part of it)
(1) AMP => IMP. Reaction R00181. No gene is listed for this step.
(2) IMP => Inosine. IMP + H2O <=> Inosine + Orthophosphate (R01126, EC 3.1.3.5). Catalysed by 5'/3'-nucleotidase: HY78_23465.
(3) From the substrate of step 1: AMP => Adenosine. AMP + H2O <=> Adenosine + Orthophosphate (R00183, EC 3.1.3.5). Catalysed by 5'/3'-nucleotidase: HY78_23465.
(4) Adenosine => Inosine. Adenosine + H2O <=> Inosine + Ammonia (R01560, EC 3.5.4.4). Catalysed by purine-nucleoside/S-methyl-5'-thioadenosine phosphorylase / adenosine deaminase: HY78_01180.
(5) Inosine <=> Hypoxanthine. Inosine + Orthophosphate <=> Hypoxanthine + alpha-D-Ribose 1-phosphate (R01863, EC 2.4.2.1). Catalysed by purine-nucleoside/S-methyl-5'-thioadenosine phosphorylase / adenosine deaminase: HY78_01180.
(6) Hypoxanthine => Xanthine. Reaction R01768 or R01769. No gene is listed for this step.
(7) Xanthine => Urate. Reaction R02103 or R02107. No gene is listed for this step.

Reaction sequence 6 (genes listed for only part of it)
(1) GMP => Guanosine. GMP + H2O <=> Guanosine + Orthophosphate (R01227, EC 3.1.3.5). Catalysed by 5'/3'-nucleotidase: HY78_23465.
(2) Guanosine <=> Guanine. Guanosine + Orthophosphate <=> Guanine + alpha-D-Ribose 1-phosphate (R02147, EC 2.4.2.1). Catalysed by purine-nucleoside/S-methyl-5'-thioadenosine phosphorylase / adenosine deaminase: HY78_01180.
(3) Guanine => Xanthine. Guanine + H2O <=> Xanthine + Ammonia (R01676, EC 3.5.4.3). Catalysed by guanine deaminase: HY78_10875.
(4) Xanthine => Urate. Reaction R02103 or R02107. No gene is listed for this step.

Further reactions
* D-Ribose 5-phosphate => 5-Phospho-alpha-D-ribose 1-diphosphate. ATP + D-Ribose 5-phosphate <=> AMP + 5-Phospho-alpha-D-ribose 1-diphosphate (R01049, EC 2.7.6.1). Catalysed by ribose-phosphate pyrophosphokinase: HY78_08255, HY78_13325, HY78_28245, HY78_24700.
* AMP => Adenine. AMP + H2O <=> Adenine + D-Ribose 5-phosphate (R00182, EC 3.2.2.4). Catalysed by AMP nucleosidase: HY78_12165.
* Adenine => Hypoxanthine. Adenine + H2O <=> Hypoxanthine + Ammonia (R01244, EC 3.5.4.2). Catalysed by adenine deaminase: HY78_13105.
* dAMP <=> dADP. ATP + dAMP <=> ADP + dADP (R01547, EC 2.7.4.3). Catalysed by adenylate kinase: HY78_08000, HY78_19910.
* dAMP <=> Deoxyadenosine. dAMP + H2O <=> Deoxyadenosine + Orthophosphate (R02088, EC 3.1.3.5). Catalysed by 5'/3'-nucleotidase: HY78_23465.
* Adenosine <=> Adenine. Adenosine + Orthophosphate <=> Adenine + alpha-D-Ribose 1-phosphate (R01561, EC 2.4.2.1). Catalysed by purine-nucleoside/S-methyl-5'-thioadenosine phosphorylase / adenosine deaminase: HY78_01180.
* Xanthosine 5'-phosphate => Xanthosine. Xanthosine 5'-phosphate + H2O <=> Xanthosine + Orthophosphate (R02719, EC 3.1.3.5). Catalysed by 5'/3'-nucleotidase: HY78_23465.
* Oxamate => Oxalate + Ammonia. Oxamate + H2O <=> Oxalate + Ammonia (R11617, EC 3.5.1.126). Catalysed by oxamate amidohydrolase: HY78_19400.
* ATP => AMP. ATP + H2O <=> AMP + Diphosphate (R00087, EC 3.6.1.9). Catalysed by nucleoside triphosphate diphosphatase: HY78_26890.
* ATP => 3',5'-Cyclic AMP. ATP <=> 3',5'-Cyclic AMP + Diphosphate (R00089, EC 4.6.1.1). Catalysed by adenylate cyclase: HY78_02130, HY78_19165, HY78_27005, HY78_20390.
* 3',5'-Cyclic AMP => AMP. 3',5'-Cyclic AMP + H2O <=> AMP (R00191, EC 3.1.4.53). Catalysed by 3',5'-cyclic-AMP phosphodiesterase: HY78_23730.
* dGTP => dGMP. dGTP + H2O <=> dGMP + Diphosphate (R01855, EC 3.6.1.-). Catalysed by XTP/dITP diphosphohydrolase: HY78_23825.
* dGMP <=> Deoxyguanosine. dGMP + H2O <=> Deoxyguanosine + Orthophosphate (R01968, EC 3.1.3.5). Catalysed by 5'/3'-nucleotidase: HY78_23465.
* dGMP <=> dGDP. ATP + dGMP <=> ADP + dGDP (R02090, EC 2.7.4.8). Catalysed by guanylate kinase: HY78_11945.
* N6-Succino-2-amino-2'-deoxyadenylate => dZMP. N6-Succino-2-amino-2'-deoxyadenylate <=> dZMP + Fumarate (R12851, EC 4.3.2.2). Catalysed by adenylosuccinate lyase: HY78_02945.
* dZMP => dZDP. dZMP + ATP <=> dZDP + ADP (R12852, EC 2.7.4.8). Catalysed by guanylate kinase: HY78_11945.
* dZDP => dZTP. dZDP + ATP <=> dZTP + ADP (R12853, EC 2.7.4.6). Catalysed by nucleoside-diphosphate kinase: HY78_27790.
* dGTP => Deoxyguanosine. dGTP + H2O <=> Deoxyguanosine + Triphosphate (R01856, EC 3.1.5.1). Catalysed by dGTPase: HY78_04540.
* GTP => GMP. GTP + H2O <=> GMP + Diphosphate (R00426, EC 3.6.1.9). Catalysed by nucleoside triphosphate diphosphatase: HY78_26890.
* GTP => Guanosine 3'-diphosphate 5'-triphosphate. ATP + GTP <=> AMP + Guanosine 3'-diphosphate 5'-triphosphate (R00429, EC 2.7.6.5). Catalysed by GTP diphosphokinase / guanosine-3',5'-bis(diphosphate) 3'-diphosphatase: HY78_06645.
* Guanosine 3'-diphosphate 5'-triphosphate <=> Guanosine 3',5'-bis(diphosphate). Guanosine 3'-diphosphate 5'-triphosphate + H2O <=> Guanosine 3',5'-bis(diphosphate) + Orthophosphate (R03409, EC 3.6.1.11, 3.6.1.40). Catalysed by exopolyphosphatase / guanosine-5'-triphosphate,3'-diphosphate pyrophosphatase: HY78_01540, HY78_27745.
* Guanosine 3',5'-bis(diphosphate) <=> GDP. Guanosine 3',5'-bis(diphosphate) + H2O <=> GDP + Diphosphate (R00336, EC 3.1.7.2). Catalysed by GTP diphosphokinase / guanosine-3',5'-bis(diphosphate) 3'-diphosphatase: HY78_06645.
* GTP => 3',5'-Cyclic GMP. GTP <=> 3',5'-Cyclic GMP + Diphosphate (R00434, EC 4.6.1.1). Catalysed by adenylate cyclase: HY78_02130, HY78_19165, HY78_27005, HY78_20390.
* IDP <=> ITP. ATP + IDP <=> ADP + ITP (R00722, EC 2.7.4.6). Catalysed by nucleoside-diphosphate kinase: HY78_27790.
* ITP => IMP. ITP + H2O <=> IMP + Diphosphate (R00720, EC 3.6.1.66). Catalysed by XTP/dITP diphosphohydrolase: HY78_23825; nucleoside triphosphate diphosphatase: HY78_26890.
* ADP-ribose => D-Ribose 5-phosphate. ADP-ribose + H2O <=> AMP + D-Ribose 5-phosphate (R01054, EC 3.6.1.13, 3.6.1.-). Catalysed by ADP-ribose diphosphatase: HY78_07055.
* alpha-D-Ribose 1-phosphate <=> D-Ribose 5-phosphate (R01057, EC 5.4.2.2). Catalysed by phosphoglucomutase: HY78_24000.
* XTP => Xanthosine 5'-phosphate. XTP + H2O <=> Xanthosine 5'-phosphate + Diphosphate (R02720, EC 3.6.1.66). Catalysed by XTP/dITP diphosphohydrolase: HY78_23825.
* dIDP <=> dITP. ATP + dIDP <=> ADP + dITP (R03530, EC 2.7.4.6). Catalysed by nucleoside-diphosphate kinase: HY78_27790.
* dITP => 2'-Deoxyinosine 5'-phosphate. dITP + H2O <=> 2'-Deoxyinosine 5'-phosphate + Diphosphate (R03531, EC 3.6.1.66). Catalysed by XTP/dITP diphosphohydrolase: HY78_23825.
* 3'-AMP => Adenosine. 3'-AMP + H2O <=> Adenosine + Orthophosphate (R01562, EC 3.1.3.6). Catalysed by 5'/3'-nucleotidase: HY78_23465.
* Guanosine 3'-phosphate => Guanosine. Guanosine 3'-phosphate + H2O <=> Guanosine + Orthophosphate (R02148, EC 3.1.3.6). Catalysed by 5'/3'-nucleotidase: HY78_23465.
* Sulfate => Adenylyl sulfate. ATP + Sulfate <=> Diphosphate + Adenylyl sulfate (R00529, EC 2.7.7.4). Catalysed by bifunctional enzyme CysN/CysC: HY78_08840; sulfate adenylyltransferase subunit 2: HY78_08845.
* Adenylyl sulfate => 3'-Phosphoadenylyl sulfate. ATP + Adenylyl sulfate <=> ADP + 3'-Phosphoadenylyl sulfate (R00509, EC 2.7.1.25). Catalysed by bifunctional enzyme CysN/CysC: HY78_08840.

Name of this pathway: Purine metabolism - Rhizorhabdus wittichii DC-6
KEGG pathway sphd00230
Class: Metabolism > Nucleotide metabolism

Modules complete in this genome
* De novo purine biosynthesis, PRPP + glutamine => IMP (M00048)
* Adenine ribonucleotide biosynthesis, IMP => ADP,ATP (M00049)
* Guanine ribonucleotide biosynthesis, IMP => GDP,GTP (M00050)
* Deoxyribonucleotide biosynthesis, ADP/GDP/CDP/UDP => dATP/dGTP/dCTP/dUTP (M00053)
* PRPP biosynthesis, ribose-5P => PRPP (M00005)
